flavin biosynthesis III (fungi) in Stanieria cyanosphaera
Subsystem of Stanieria-Cyanosphaera (paromita98/RECONSTRUCTION-OF-GENOME-SCALE-METABOLIC-MODEL), a genome-scale metabolic model of Stanieria cyanosphaera. It holds 9 reactions and 3 genes.

1. GTP 7,8-8,9-dihydrolase (diphosphate-forming), EC 3.5.4.25
   3 H2O + GTP -> PPi + 3 H+ + Formate + 2,5-Diamino-6-(5'-phosphoribosylamino)-4-pyrimidineone  (cytosol)
   Genes: NC_019748_1_2055259_2053691

2. 2,5-Diamino-6-hydroxy-4-(5-phosphoribosylamino)-pyrimidine 2-aminohydrolase, EC 3.5.4.26
   H2O + H+ + 2,5-Diamino-6-(5'-phosphoribosylamino)-4-pyrimidineone -> NH3 + 5-Amino-6--5-phosphoribosylaminouracil  (cytosol)
   Genes: NC_019748_1_1825630_1824569

3. D-ribulose 5-phosphate formate-lyase (L-3,4-dihydroxybutan-2-one 4-phosphate-forming), EC 4.1.99.12
   D-Ribulose5-phosphate -> H+ + Formate + 3-4-dihydroxy-2-butanone4-phosphate  (cytosol)
   Genes: NC_019748_1_2055259_2053691

4. 5-amino-6-(D-ribitylamino)uracil butanedionetransferase, EC 2.5.1.78
   4--1-D-Ribitylamino-5-aminouracil + 3-4-dihydroxy-2-butanone4-phosphate <-> 2 H2O + Phosphate + H+ + 6-7-Dimethyl-8--1-D-ribityllumazine  (cytosol)

5. 6,7-Dimethyl-8-(1-D-ribityl)lumazine:6,7-dimethyl-8-(1-D-ribityl)lumazine 2,3-butanediyltransferase, EC 2.5.1.9
   H+ + 2 6-7-Dimethyl-8--1-D-ribityllumazine -> Riboflavin + 4--1-D-Ribitylamino-5-aminouracil  (cytosol)

6. ATP:riboflavin 5'-phosphotransferase, EC 2.7.1.26
   Riboflavin + ATP -> H+ + ADP + FMN  (cytosol)
   Genes: NC_019748_1_3332272_3333102

7. ATP:FMN adenylyltransferase, EC 2.7.7.2
   ATP + FMN <-> PPi + FAD  (cytosol)
   Genes: NC_019748_1_3332272_3333102

8. 2,5-diamino-6-ribitylamino-4(3H)-pyrimidinone 5'-phosphate deaminase, EC 3.5.4.26
   H2O + H+ + 2,5-diamino-6-ribitylamino-4(3H)-pyrimidinone 5'-phosphate -> NH3 + 5-Amino-6--5-phosphoribitylaminouracil  (cytosol)
   Genes: NC_019748_1_1825630_1824569

9. pyrimidine phosphatase, EC 3.1.3.104
   H2O + 5-Amino-6--5-phosphoribitylaminouracil -> Phosphate + 4--1-D-Ribitylamino-5-aminouracil  (cytosol)

Genes: NC_019748_1_3332272_3333102, NC_019748_1_2055259_2053691, NC_019748_1_1825630_1824569